Folate metabolism in Campylobacter jejuni jejuni M1
Subsystem of AGORA2 Campylobacter jejuni jejuni M1, a genome-scale metabolic model of Campylobacter jejuni jejuni M1, version 2.01. It holds 26 reactions and 18 genes.

1. 4-amino-4-deoxychorismate synthase (ADCS), EC 2.6.1.85
   chorismate + L-glutamine => 4-amino-4-deoxychorismate + L-glutamate  (cytosol)
   Genes: 645464.3.829_21.peg or 645464.3.830_21.peg or 645464.3.831_22.peg

2. 4-aminobenzoate synthase (ADCL), EC 4.1.3.38
   4-amino-4-deoxychorismate => 4-Aminobenzoate + H+ + Pyruvate  (cytosol)
   Genes: 645464.3.831_22.peg

3. dihydropteroate synthase (DHPS), EC 2.5.1.15
   2-Amino-4-hydroxy-6-hydroxymethyl-7,8-dihydropteridine + 4-Aminobenzoate => Dihydropteroate + H2O  (cytosol)
   Genes: 645464.7.peg.555

4. dihydrofolate synthase (DHFS), EC 6.3.2.12
   ATP + Dihydropteroate + L-glutamate => ADP + 7,8-Dihydrofolate + H+ + phosphate  (cytosol)
   Genes: 645464.3.1055_11_19.peg

5. dihydrofolate reductase (DHFOR2), EC 1.5.1.3
   7,8-Dihydrofolate + NADP+ <=> Folate + NADPH  (cytosol)
   Genes: 645464.7.peg.555

6. Dihydrofolate Reductase (DHFR), EC 1.5.1.3
   7,8-Dihydrofolate + H+ + NADPH <=> NADP+ + 5,6,7,8-Tetrahydrofolate  (cytosol)
   Genes: 645464.3.557_16.peg

7. Folylpolyglutamate Synthetase (FPGS), EC 6.3.2.17
   ATP + 4 L-glutamate + 5,6,7,8-Tetrahydrofolate => pentaglutamyl folate (THF) + ADP + 3 H2O + H+ + phosphate  (cytosol)
   Genes: 645464.7.peg.1055

8. TetrahydrofolateL-glutamate gamma-ligase (ADP-forming) (FPGS_tm), EC 6.3.2.17
   ATP + L-glutamate + 5,6,7,8-Tetrahydrofolate => ADP + H+ + phosphate + Tetrahydrofolyl-[Glu](2)  (cytosol)
   Genes: 645464.3.1055_11_19.peg

9. dihydropteroate synthase (DHPS2), EC 2.5.1.15
   4-Aminobenzoate + 6-hydroxymethyl-dihydropterin pyrophosphate => Dihydropteroate + Diphosphate  (cytosol)
   Genes: 645464.7.peg.557

10. dihydropteroate synthase (FOLD3), EC 2.5.1.15
   2-Amino-4-hydroxy-6-hydroxymethyl-7,8-dihydropteridine diphosphate + 4-Aminobenzoate => Dihydropteroate + Diphosphate  (cytosol)
   Genes: 645464.3.557_16.peg

11. Folylpolyglutamate Synthetase (10Fthf) (FPGS7), EC 6.3.2.17
   10-Formyltetrahydrofolate + ATP + 4 L-glutamate => 10-formyltetrahydrofolate-[Glu](5) + ADP + 3 H2O + H+ + phosphate  (cytosol)
   Genes: 645464.7.peg.1051 and 645464.7.peg.1051

12. Meso-diaminopimelate D-dehydrogenase (DAPMDH), EC 1.4.1.16
   meso-2,6-Diaminoheptanedioate + H2O + NADP+ <=> H+ + L-2-Amino-6-oxopimelate + NADPH + Ammonium  (cytosol)
   Genes: 645464.3.297.peg

13. Dihydroneopterin triphosphate pyrophosphatase (DNTPPA), EC 3.6.1.-
   7,8-dihydroneopterin 3-triphosphate(4-) + H2O => Dihydroneopterin monophosphate + H+ + Diphosphate  (cytosol)

14. Dihydroneopterin monophosphate dephosphorylase (DNMPPA), EC 3.6.1.-
   Dihydroneopterin monophosphate + H2O => Dihydroneopterin + phosphate  (cytosol)

15. dihydroneopterin aldolase (DHNPA), EC 4.1.2.25
   Dihydroneopterin => 2-Amino-4-hydroxy-6-hydroxymethyl-7,8-dihydropteridine + glycolaldehyde  (cytosol)
   Genes: 645464.3.339_7.peg

16. 2-amino-4-hydroxy-6-hydroxymethyldihydropteridine diphosphokinase (HPPK), EC 2.7.6.3
   2-Amino-4-hydroxy-6-hydroxymethyl-7,8-dihydropteridine + ATP => 2-Amino-4-hydroxy-6-hydroxymethyl-7,8-dihydropteridine diphosphate + AMP + H+  (cytosol)
   Genes: 645464.3.64.peg

17. dihydroneopterin aldolase (DHNPA2), EC 4.1.2.25
   Dihydroneopterin => 6-hydroxymethyl dihydropterin + glycolaldehyde  (cytosol)
   Genes: 645464.7.peg.339

18. 6-hydroxymethyl-dihydropterin pyrophosphokinase (HPPK2), EC 2.7.6.3
   6-hydroxymethyl dihydropterin + ATP => 6-hydroxymethyl-dihydropterin pyrophosphate + AMP + H+  (cytosol)
   Genes: 645464.7.peg.64

19. methylenetetrahydrofolate reductase NADPH2 (METFR), EC 1.5.1.20
   5-Methyltetrahydrofolate + NADP+ <=> 2 H+ + 5,10-Methylenetetrahydrofolate + NADPH  (cytosol)
   Genes: 645464.7.peg.1169

20. Methylenetetrahydrofolate Dehydrogenase (NADP) (MTHFD), EC 1.5.1.5
   5,10-Methylenetetrahydrofolate + NADP+ <=> 5,10-Methenyltetrahydrofolate + NADPH  (cytosol)
   Genes: 645464.7.peg.821 and 645464.7.peg.821

21. Methenyltetrahydrofolate Cyclohydrolase (MTHFC), EC 3.5.4.9
   H2O + 5,10-Methenyltetrahydrofolate <=> 10-Formyltetrahydrofolate + H+  (cytosol)
   Genes: 645464.7.peg.821 and 645464.7.peg.821

22. formyltetrahydrofolate deformylase (FTHFD), EC 3.5.1.10
   10-Formyltetrahydrofolate + H2O => Formate + H+ + 5,6,7,8-Tetrahydrofolate  (cytosol)
   Genes: 645464.7.peg.759

23. GTP 7, 8-8, 9-Dihydrolase (r0120), EC 3.5.4.16
   GTP + H2O => Formamidopyrimidine nucleoside triphosphate  (cytosol)
   Genes: 645464.7.peg.187

24. Formamidopyrimidine Nucleoside Triphosphate 7, 8-8, 9-Dihydrolase (r0775), EC 3.5.4.16
   Formamidopyrimidine nucleoside triphosphate + H2O => 2,5-Diaminopyrimidine nucleoside triphosphate + Formate + H+  (cytosol)
   Genes: 645464.7.peg.187

25. GTP 7, 8-8, 9-Dihydrolase (r0777), EC 3.5.4.16
   2,5-Diaminopyrimidine nucleoside triphosphate => 2,5-Diamino-6-(5-triphosphoryl-3,4-trihydroxy-2-oxopentyl)- amino-4-oxopyrimidine  (cytosol)
   Genes: 645464.7.peg.187

26. 2-Amino-4-Hydroxy-6- (Erythro-1, 2, 3-Trihydroxypropyl) Dihydropteridine Triphosphate 7, 8-8, 9-Dihydrolase (r0708), EC 3.5.4.16
   7,8-dihydroneopterin 3-triphosphate(4-) + H2O => 2,5-Diamino-6-(5-triphosphoryl-3,4-trihydroxy-2-oxopentyl)- amino-4-oxopyrimidine  (cytosol)
   Genes: 645464.7.peg.187

Genes: 645464.3.831_22.peg, 645464.3.829_21.peg, 645464.3.830_21.peg, 645464.3.297.peg, 645464.7.peg.555, 645464.3.557_16.peg, 645464.3.1055_11_19.peg, 645464.3.339_7.peg, 645464.7.peg.339, 645464.7.peg.557, 645464.7.peg.1055, 645464.7.peg.1051, 645464.7.peg.759, 645464.3.64.peg, 645464.7.peg.64, 645464.7.peg.1169, 645464.7.peg.821, 645464.7.peg.187